Path2Models BMID000000142161: Naphthalene degradation
Organism: Enterobacter cloacae subsp. cloacae NCTC 9394
2 reactions and 2 genes.
The model assigns no subsystems; reactions are grouped by the KEGG pathway of their KEGG reaction, so a group may be only a fragment of its pathway. Arrows are two-way because the pipeline did not curate directions.

reaction | equation | compartment | EC | gene rule | PMID
MNXR16994_i: 1-hydroxymethylnaphthalene:NAD+ oxidoreductase | H(+) + NADH(2-) + 1-naphthaldehyde <=> (1-naphthyl)methanol + NAD(+) | intracellular | 1.1.1.1 | ENC_07970 or ENC_11200 | -
MNXR12173_i: (2-naphthyl)methanol:NAD+ oxidoreductase | H(+) + NADH(2-) + 2-naphthaldehyde <=> (2-naphthyl)methanol + NAD(+) | intracellular | 1.1.1.1, 1.1.1.90 | ENC_07970 or ENC_11200 | -

Genes: ENC_07970, ENC_11200